AGORA2 Kocuria palustris PEL: Beta-alanine metabolism
Organism: Kocuria palustris PEL
5 reactions and 6 genes.
Reactions are grouped by the subsystem they have in other AGORA2 strains.

- 3-hydroxypropanoyl-CoA(4-) + Water -> 3-hydroxypropionate + Coenzyme A + proton in the cytoplasm. 3-Hydroxyisobutyryl-Coenzyme A Hydrolase (EC 3.1.2.4), encoded by g.25806.CDS.565.
- 4-Aminobutanal + Water + Nicotinamide adenine dinucleotide -> 4-Aminobutanoate + 2 proton + Nicotinamide adenine dinucleotide - reduced in the cytoplasm. Aminobutyraldehyde Dehydrogenase (EC 1.2.1.-, 1.2.1.19, 1.2.1.3), encoded by g.25806.CDS.2517 or g.25806.CDS.2473 or g.25806.CDS.1187 or g.25806.CDS.2334.
- 4-Aminobutanal + Water + Nicotinamide adenine dinucleotide phosphate <-> 4-Aminobutanoate + 2 proton + Nicotinamide adenine dinucleotide phosphate - reduced in the cytoplasm. 4-Aminobutyraldehyde:nad[c]+ oxidoreductase (EC 1.2.1.3), encoded by g.25806.CDS.2517 or g.25806.CDS.2473 or g.25806.CDS.1187.
- L-aspartate + proton -> beta-alanine + Carbon dioxide in the cytoplasm. Aspartate 1-Decarboxylase (EC 4.1.1.11, 4.1.1.15), encoded by 1236550.3.757.peg.
- beta-Aminopropion aldehyde + Water + Nicotinamide adenine dinucleotide -> beta-alanine + 2 proton + Nicotinamide adenine dinucleotide - reduced in the cytoplasm. Beta-Aminopropion Aldehyde:NAD+ Oxidoreductase, encoded by g.25806.CDS.1187 or g.25806.CDS.2473 or g.25806.CDS.2517.